L-lysine biosynthesis I in an organism or community that the file does not name
Subsystem of MGYG000313469.gff (ParkinsonLab/ChickenGIT_modeling), a genome-scale metabolic model of an organism or community that the file does not name. It holds 8 reactions and 6 genes.

- ATP + L-Aspartate <-> ADP + 4-Phospho-L-aspartate in the cytosol. ATP:L-aspartate 4-phosphotransferase (EC 2.7.2.4), no gene assigned.
- Phosphate + NADP + L-Aspartate4-semialdehyde <-> H+ + NADPH + 4-Phospho-L-aspartate in the cytosol. L-Aspartate-4-semialdehyde:NADP+ oxidoreductase (phosphorylating) (EC 1.2.1.11), encoded by MGYG000313469_1_53394_52378.
- Pyruvate + L-Aspartate4-semialdehyde -> H2O + H+ + (2S,4S)-4-Hydroxy-2,3,4,5-tetrahydrodipicolinate in the cytosol. L-Aspartate-4-semialdehyde hydro-lyase (adding pyruvate and cyclizing) (EC 4.3.3.7, 4.2.1.52), encoded by MGYG000313469_1_52243_51377.
- H+ + NADH + (2S,4S)-4-Hydroxy-2,3,4,5-tetrahydrodipicolinate -> H2O + NAD + tetrahydrodipicolinate in the cytosol. 2,3,4,5-Tetrahydrodipicolinate:NAD+ oxidoreductase (EC 1.17.1.8, 1.3.1.26), encoded by MGYG000313469_1_51365_50616.
- H+ + NADPH + (2S,4S)-4-Hydroxy-2,3,4,5-tetrahydrodipicolinate -> H2O + NADP + tetrahydrodipicolinate in the cytosol. 2,3,4,5-Tetrahydrodipicolinate:NADP+ oxidoreductase (EC 1.17.1.8, 1.3.1.26), encoded by MGYG000313469_1_51365_50616.
- LL-2,6-Diaminopimelate <-> meso-2,6-Diaminopimelate in the cytosol. LL-2,6-Diaminoheptanedioate 2-epimerase (EC 5.1.1.7), encoded by MGYG000313469_101_960_139.
- H+ + meso-2,6-Diaminopimelate -> CO2 + L-Lysine in the cytosol. meso-2,6-diaminoheptanedioate carboxy-lyase (L-lysine-forming) (EC 4.1.1.20), encoded by MGYG000313469_22_23299_24585.
- 2-Oxoglutarate + N-Succinyl-L-2,6-diaminopimelate <-> L-Glutamate + N-Succinyl-L-2-amino-6-oxopimelate in the cytosol. N-Succinyl-L-2,6-diaminoheptanedioate:2-oxoglutarate amino-transferase (EC 2.6.1.17), encoded by MGYG000313469_9_11924_13063.

Genes: MGYG000313469_22_23299_24585, MGYG000313469_1_53394_52378, MGYG000313469_1_52243_51377, MGYG000313469_101_960_139, MGYG000313469_1_51365_50616, MGYG000313469_9_11924_13063